L-glutamine biosynthesis I in an organism or community that the file does not name
Subsystem of C_beijerinckii_791 (DriesClose/Validation-PaRMMoSaHN), a genome-scale metabolic model of an organism or community that the file does not name. It holds 3 reactions and 1 gene.

1. L-Glutamate:ammonia ligase (ADP-forming) (rxn00187_c0), EC 6.3.1.2
   NH3 + ATP + L-Glutamate => Phosphate + H+ + ADP + L-Glutamine  (cytosol)
   Genes: HFBJIN_21395
   KEGG R00253; MetaNetX MNXR100024

2. glutamine synthetase, putative (rxn31278_c0), EC 6.3.1.2
   NH3 + ATP + Undecaprenyl-diphospho-N-acetylmuramoyl-(N-acetylglucosamine)-L-alanyl-D-glutamyl-L-lysyl-D-alanyl-D-alanine => Phosphate + H+ + ADP + Undecaprenyl-diphospho-N-acetylmuramoyl-(N-acetylglucosamine)-L-alanyl-D-glutaminyl-L-lysyl-D-alanyl-D-alanine  (cytosol)
   Genes: HFBJIN_21395

3. glutamine synthetase, putative (rxn31279_c0), EC 6.3.1.2
   NH3 + ATP + Undecaprenyl-diphospho-N-acetylmuramoyl--N-acetylglucosamine-L-ala-D-glu-meso-2-6-diaminopimeloyl-D-ala-D-ala => Phosphate + H+ + ADP + Undecaprenyl-diphospho-N-acetylmuramoyl-(N-acetylglucosamine)-L-alanyl-D-glutaminyl-meso-2,6-diaminopimeloyl-D-alanyl-D-alanine  (cytosol)
   Genes: HFBJIN_21395